Pyrimidine metabolism in Ligilactobacillus salivarius
Subsystem of Lactobacillus salivarius strain BCRC 12574 (Tjmoutinho/Lactobacillus), a genome-scale metabolic model of Ligilactobacillus salivarius. It holds 39 reactions and 34 genes.
The model file names no subsystems; reactions are grouped by the subsystem or pathway that their identifiers have in BiGG, VMH, KEGG or MetaCyc, so a group may be only a fragment of its pathway.

- ATP + CMP + H+ <-> ADP + CDP in the cytosol. ATP:CMP phosphotransferase (EC 2.7.4.14, 2.7.4.25), encoded by 1624__SBML_DOTpSBML_DOT__peg_._1517.
- CDP + trdrd -> H2O + dCDP + trdox in the cytosol. 2'-Deoxycytidine diphosphate:oxidized-thioredoxin 2'-oxidoreductase (EC 1.17.4.1), encoded by 1624__SBML_DOTpSBML_DOT__peg_._1204 and 1624__SBML_DOTpSBML_DOT__peg_._1205 and 1624__SBML_DOTpSBML_DOT__peg_._1206.
- ATP + dCDP <-> ADP + dCTP in the cytosol. ATP:dCDP phosphotransferase (EC 2.7.4.6), encoded by 1624__SBML_DOTpSBML_DOT__peg_._1833.
- ATP + H+ + dCMP <-> ADP + dCDP in the cytosol. ATP:dCMP phosphotransferase (EC 2.7.4.14, 2.7.4.25), encoded by 1624__SBML_DOTpSBML_DOT__peg_._1517.
- NADPH + H+ + trdox <-> NADP + trdrd in the cytosol. NADPH:oxidized-thioredoxin oxidoreductase (EC 1.6.4.5, 1.8.1.9), encoded by 1624__SBML_DOTpSBML_DOT__peg_._317 or 1624__SBML_DOTpSBML_DOT__peg_._714.
- CTP + trdrd -> H2O + dCTP + trdox in the cytosol. 2'-Deoxyuridine 5'-triphosphate:oxydized-thioredoxin 2'-oxidoreductase (EC 1.17.4.2), encoded by 1624__SBML_DOTpSBML_DOT__peg_._1103.
- UTP + trdrd -> H2O + dUTP + trdox in the cytosol. 2'-Deoxyuridine 5'-triphosphate:oxydized-thioredoxin 2'-oxidoreductase (EC 1.17.4.2), encoded by 1624__SBML_DOTpSBML_DOT__peg_._1103.
- ATP + dUDP <-> ADP + dUTP in the cytosol. ATP:dUDP phosphotransferase (EC 2.7.4.6), encoded by 1624__SBML_DOTpSBML_DOT__peg_._1833.
- H2O + dUTP -> PPi + 2 H+ + dUMP in the cytosol. dUTP nucleotidohydrolase (EC 3.6.1.19, 3.6.1.23), encoded by 1624__SBML_DOTpSBML_DOT__peg_._1187.
- ATP + Deoxyuridine <-> ADP + H+ + dUMP in the cytosol. ATP:deoxyuridine 5'-phosphotransferase (EC 2.7.1.21), encoded by 1624__SBML_DOTpSBML_DOT__peg_._147.
- ATP + H+ + dUMP <-> ADP + dUDP in the cytosol. ATP:dUMP phosphotransferase (EC 2.7.4.4, 2.7.4.9), encoded by 1624__SBML_DOTpSBML_DOT__peg_._126.
- 5-10-Methylenetetrahydrofolate + dUMP -> dTMP + Dihydrofolate in the cytosol. 5,10-Methylenetetrahydrofolate:dUMP C-methyltransferase (EC 2.1.1.45), encoded by 1624__SBML_DOTpSBML_DOT__peg_._1662.
- ATP + Thymidine <-> ADP + H+ + dTMP in the cytosol. ATP:thymidine 5'-phosphotransferase (EC 2.7.1.21), encoded by 1624__SBML_DOTpSBML_DOT__peg_._147.
- ATP + H+ + dTMP <-> ADP + dTDP in the cytosol. ATP:dTMP phosphotransferase (EC 2.7.4.12, 2.7.4.13, 2.7.4.9), encoded by 1624__SBML_DOTpSBML_DOT__peg_._1214.
- ATP + dTDP <-> ADP + TTP in the cytosol. ATP:dTDP phosphotransferase (EC 2.7.4.6), encoded by 1624__SBML_DOTpSBML_DOT__peg_._1833.
- UDP + trdrd -> H2O + dUDP + trdox in the cytosol. 2'-Deoxyuridine 5'-diphosphate:oxidized-thioredoxin 2'-oxidoreductase (EC 1.17.4.1), encoded by 1624__SBML_DOTpSBML_DOT__peg_._1204 and 1624__SBML_DOTpSBML_DOT__peg_._1205 and 1624__SBML_DOTpSBML_DOT__peg_._1206.
- ATP + CDP <-> ADP + CTP in the cytosol. ATP:CDP phosphotransferase (EC 2.7.4.6), encoded by 1624__SBML_DOTpSBML_DOT__peg_._1833.
- ATP + NH3 + UTP <-> ADP + Phosphate + CTP + 2 H+ in the cytosol. UTP:ammonia ligase(ADP-forming) (EC 6.3.4.2), encoded by 1624__SBML_DOTpSBML_DOT__peg_._423 or 1624__SBML_DOTpSBML_DOT__peg_._456.
- H2O + H+ + dCMP -> NH3 + dUMP in the cytosol. dCMP aminohydrolase (EC 3.5.4.12), encoded by 1624__SBML_DOTpSBML_DOT__peg_._1691.
- PRPP + Orotate -> PPi + H+ + Orotidylic acid in the cytosol. Orotidine-5'-phosphate:diphosphate phospho-alpha-D-ribosyl-transferase (EC 2.4.2.10), encoded by 1624__SBML_DOTpSBML_DOT__peg_._1587 or 1624__SBML_DOTpSBML_DOT__peg_._1704.
- H+ + Orotidylic acid -> CO2 + UMP in the cytosol. orotidine-5'-phosphate carboxy-lyase (UMP-forming) (EC 4.1.1.23), encoded by 1624__SBML_DOTpSBML_DOT__peg_._1588.
- GTP + Uridine <-> GDP + H+ + UMP in the cytosol. GTP:uridine 5'-phosphotransferase (EC 2.7.1.48), encoded by 1624__SBML_DOTpSBML_DOT__peg_._1604.
- ATP + H+ + UMP <-> ADP + UDP in the cytosol. ATP:UMP phosphotransferase (EC 2.7.4.14, 2.7.4.22, 2.7.4.4), encoded by 1624__SBML_DOTpSBML_DOT__peg_._1026 or 1624__SBML_DOTpSBML_DOT__peg_._126.
- ATP + Uridine <-> ADP + H+ + UMP in the cytosol. ATP:uridine 5'-phosphotransferase (EC 2.7.1.48), encoded by 1624__SBML_DOTpSBML_DOT__peg_._1604.
- ITP + Uridine <-> H+ + IDP + UMP in the cytosol. ITP:uridine 5'-phosphotransferase (EC 2.7.1.48), encoded by 1624__SBML_DOTpSBML_DOT__peg_._1604.
- ITP + Cytidine <-> CMP + H+ + IDP in the cytosol. ITP:cytidine 5'-phosphotransferase (EC 2.7.1.48), encoded by 1624__SBML_DOTpSBML_DOT__peg_._1517.
- H2O + S-Dihydroorotate <-> H+ + N-Carbamoyl-L-aspartate in the cytosol. (S)-Dihydroorotate amidohydrolase (EC 3.5.2.3), encoded by 1624__SBML_DOTpSBML_DOT__peg_._505.
- GTP + Cytidine <-> GDP + CMP + H+ in the cytosol. GTP:cytidine 5'-phosphotransferase (EC 2.7.1.-, 2.7.1.48), encoded by 1624__SBML_DOTpSBML_DOT__peg_._1604.
- H2O + 2 ATP + L-Glutamine + H2CO3 -> 2 ADP + Phosphate + L-Glutamate + 2 H+ + Carbamoylphosphate in the cytosol. hydrogen-carbonate:L-glutamine amido-ligase (ADP-forming, carbamate-phosphorylating) (EC 6.3.5.5), encoded by (1624__SBML_DOTpSBML_DOT__peg_._1589 or 1624__SBML_DOTpSBML_DOT__peg_._503) and (1624__SBML_DOTpSBML_DOT__peg_._1590 or 1624__SBML_DOTpSBML_DOT__peg_._504).
- L-Aspartate + Carbamoylphosphate -> Phosphate + H+ + N-Carbamoyl-L-aspartate in the cytosol. Carbamoyl-phosphate:L-aspartate carbamoyltransferase (EC 2.1.3.2), encoded by 1624__SBML_DOTpSBML_DOT__peg_._506.
- ATP + Cytidine <-> ADP + CMP + H+ in the cytosol. ATP:cytidine 5'-phosphotransferase (EC 2.7.1.-, 2.7.1.213, 2.7.1.48), encoded by 1624__SBML_DOTpSBML_DOT__peg_._1604.
- H2O + H+ + Deoxycytidine -> NH3 + Deoxyuridine in the cytosol. Deoxycytidine aminohydrolase (EC 3.5.4.14, 3.5.4.5), encoded by 1624__SBML_DOTpSBML_DOT__peg_._201.
- H2O + H+ + Cytidine -> NH3 + Uridine in the cytosol. Cytidine aminohydrolase (EC 3.5.4.5), encoded by 1624__SBML_DOTpSBML_DOT__peg_._201.
- Phosphate + Uridine <-> Uracil + Ribose 1-phosphate in the cytosol. Uridine:phosphate alpha-D-ribosyltransferase (EC 2.4.2.2, 2.4.2.3), encoded by 1624__SBML_DOTpSBML_DOT__peg_._442.
- Uracil + ribose-5-phosphate -> H2O + Pseudouridine 5'-phosphate in the cytosol. uracil hydro-lyase (adding D-ribose 5-phosphate;pseudouridine-5'-phosphate-forming) (EC 3.2.-.-, 4.2.1.70), encoded by 1624__SBML_DOTpSBML_DOT__peg_._1462 and 1624__SBML_DOTpSBML_DOT__peg_._1593 and 1624__SBML_DOTpSBML_DOT__peg_._309.
- Uracil + PRPP -> PPi + H+ + UMP in the cytosol. UMP:diphosphate phospho-alpha-D-ribosyltransferase (EC 2.4.2.9), encoded by 1624__SBML_DOTpSBML_DOT__peg_._143 and 1624__SBML_DOTpSBML_DOT__peg_._1592.
- ATP + UDP <-> ADP + UTP in the cytosol. ATP:UDP phosphotransferase (EC 2.7.4.6), encoded by 1624__SBML_DOTpSBML_DOT__peg_._1833.
- H2O + ATP + L-Glutamine + UTP -> ADP + Phosphate + L-Glutamate + CTP + 2 H+ in the cytosol. UTP:L-glutamine amido-ligase (ADP-forming) (EC 6.3.4.2), encoded by 1624__SBML_DOTpSBML_DOT__peg_._423 or 1624__SBML_DOTpSBML_DOT__peg_._456.
- UTP + Cytidine <-> UDP + CMP + H+ in the cytosol. UTP:cytidine 5'-phosphotransferase (EC 2.7.1.48), encoded by 1624__SBML_DOTpSBML_DOT__peg_._1604.